One subsystem of GPB:bin_000083 (msysbio/microbetag), a genome-scale metabolic model of an organism or community that the file does not name: 7 reactions and 4 genes.
The model file names no subsystems; reactions are grouped by the subsystem or pathway that their identifiers have in BiGG, VMH, KEGG or MetaCyc, so a group may be only a fragment of its pathway.

reaction | equation | compartment | EC | gene rule | PMID
Alkaline phosphatase  Dihydroneopterin | 2-Amino-4-hydroxy-6-(erythro-1,2,3-trihydroxypropyl)dihydropteridine triphosphate + 3 H2O -> Dihydroneopterin + 2 H+ + 3 Phosphate | cytosol | 3.1.3.1 | - | -
Folate reductase | Folate + NADPH + H+ -> 7,8-Dihydrofolate + NADP+ | cytosol | 1.5.1.3 | GPB_bin_000083_GPB_bin_000083_contig_000001_196 | -
Formate-tetrahydrofolate ligase | ATP + Formate + 5,6,7,8-Tetrahydrofolate -> 10-Formyltetrahydrofolate + ADP + Phosphate | cytosol | 6.3.4.3 | GPB_bin_000083_GPB_bin_000083_contig_000001_235 | -
Methenyltetrahydrofolate cyclohydrolase | H2O + 5,10-Methenyltetrahydrofolate <-> 10-Formyltetrahydrofolate + H+ | cytosol | 1.5.1.15, 3.5.4.9 | GPB_bin_000083_GPB_bin_000083_contig_000001_1174 or GPB_bin_000083_GPB_bin_000083_contig_000001_235 | -
Glycolaldehyde dehydrogenase | Glycolaldehyde + H2O + NAD+ -> Glycolate + 2 H+ + NADH | cytosol | 1.2.1.21 | GPB_bin_000083_GPB_bin_000083_contig_000001_1271 | -
Methylenetetrahydrofolate dehydrogenase (NADP) | 5,10-Methylenetetrahydrofolate + NADP+ <-> 5,10-Methenyltetrahydrofolate + NADPH | cytosol | 1.5.1.5 | GPB_bin_000083_GPB_bin_000083_contig_000001_1174 | -
Methylenetetrahydrofolate dehydrogenase  NAD | 5,10-Methylenetetrahydrofolate + NAD+ -> 5,10-Methenyltetrahydrofolate + NADH | cytosol | 1.5.1.15 | GPB_bin_000083_GPB_bin_000083_contig_000001_1174 | -

Genes: GPB_bin_000083_GPB_bin_000083_contig_000001_196, GPB_bin_000083_GPB_bin_000083_contig_000001_235, GPB_bin_000083_GPB_bin_000083_contig_000001_1271, GPB_bin_000083_GPB_bin_000083_contig_000001_1174

Subsystem: Folate Metabolism